Achromobacter xylosoxidans EHC_G1409 (cristalzucsd/Achromobacter_xylosoxidans): genome-scale metabolic model of Achromobacter xylosoxidans
File G1409.mat in the GitHub repository cristalzucsd/Achromobacter_xylosoxidans.

The model has 2141 reactions, 1777 metabolites and 1212 genes. Metabolites by compartment: cytoplasm 1014, periplasm 401, extracellular 362.
The model file names no subsystems; reactions are grouped by the subsystem or pathway that their identifiers have in BiGG, VMH, KEGG or MetaCyc, so a group may be only a fragment of its pathway.

Subsystems (reactions, genes):
- Exchange and demand reactions: 356, 0
- Transport, Inner Membrane: 274, 225
- Cofactor and Prosthetic Group Biosynthesis: 188, 159
- Alternate Carbon Metabolism: 170, 155
- Glycerophospholipid metabolism: 159, 32
- Nucleotide Salvage Pathway: 127, 62
- Cell Envelope Biosynthesis: 114, 68
- Transport, Outer Membrane Porin: 92, 37
- Inorganic Ion Transport and Metabolism: 75, 59
- Lipopolysaccharide Biosynthesis / Recycling: 42, 35
- Membrane Lipid Metabolism: 42, 41
- Transport: 40, 3
- Arginine and proline metabolism: 35, 32
- Murein Recycling: 32, 25
- Oxidative Phosphorylation: 31, 74
- Transport, Outer Membrane: 30, 14
- Purine and Pyrimidine Biosynthesis: 27, 22
- Tyrosine, Tryptophan, and Phenylalanine Metabolism: 22, 39
- Glycolysis / Gluconeogenesis: 19, 25
- Threonine and Lysine Metabolism: 19, 23
- Reactions with no subsystem: 19, 9
- Glycine and Serine Metabolism: 18, 33
- Methionine Metabolism: 18, 21
- Nitrogen metabolism: 17, 18
- Valine, leucine, and isoleucine metabolism: 16, 21
- Histidine metabolism: 14, 18
- Murein Biosynthesis: 14, 12
- Cysteine Metabolism: 13, 32
- Citric Acid Cycle: 11, 23
- Pentose phosphate pathway: 11, 11
- Pyruvate metabolism: 10, 14
- Alanine and Aspartate Metabolism: 9, 8
- Anaplerotic Reactions: 8, 12
- Folate Metabolism: 8, 19
- Metabolite Repair: 8, 2
- Methylglyoxal Metabolism: 6, 8
- Glutamate metabolism: 6, 12
- Intracellular demand: 6, 0
- Glyoxylate Metabolism: 5, 5
- Tyrosine metabolism: 4, 4
- Amino Acid Metabolism: 4, 0
- Valine, leucine and isoleucine degradation: 3, 7
- ROS Detoxification: 2, 6
- Alternate Carbon: 2, 1
- Biomass and maintenance functions: 2, 2
- Riboflavin metabolism: 1, 1
- Butanoate metabolism: 1, 2
- Nucleotides and nucleic acids: 1, 1
- Glycine, serine and threonine metabolism: 1, 1
- Alternate Carbon and Nitrogen source, Amines and Polyamines Metabolism: 1, 1
- Sulfite metabolism: 1, 2
- Other Amino Acid Metabolism: 1, 4
- Selenoamino acid metabolism: 1, 1
- Cofactor and Prosthetic Group Metabolism: 1, 7
- Iron uptake and metabolism: 1, 1
- Benzoate degradation: 1, 10
- Glutathione metabolism: 1, 1
- Terpenoid backbone biosynthesis: 1, 1

Biomass reaction E. coli biomass objective function (iML1515) - core - with 75.37 GAM estimate: 0.000714625 10-Formyltetrahydrofolate [cytoplasm] + 0.000714625 Pyridoxal 5'-phosphate [cytoplasm] + 0.000492846 Two disacharide linked murein units, tripeptide crosslinked tetrapeptide (A2pm->D-ala) (middle of chain) [periplasm] + 0.192098 L-Threonine [cytoplasm] + 0.000714625 Reduced glutathione [cytoplasm] + 0.000714625 Thiamine diphosphate [cytoplasm] + 0.000255337 Nickel [cytoplasm] + 0.000546247 Manganese [cytoplasm] + 2.24322e-05 Molybdopterin guanine dinucleotide [cytoplasm] + 0.000714625 Siroheme [cytoplasm] + 0.279582 L-Serine [cytoplasm] + 0.176177 CTP [cytoplasm] + 0.000894083 Acetyl-CoA [cytoplasm] + 0.237993 L-Arginine [cytoplasm] + 0.315858 L-Aspartate [cytoplasm] + 0.00109567 Two linked disacharide tripeptide murein units (uncrosslinked, middle of chain) [periplasm] + 0.000714625 5-Methyltetrahydrofolate [cytoplasm] + 0.00586762 Nicotinamide adenine dinucleotide [cytoplasm] + 0.00685773 Magnesium [cytoplasm] + 0.438244 L-Methionine [cytoplasm] + 0.010287 Ammonium [cytoplasm] + 0.000714625 Chorismate [cytoplasm] + 0.000269566 Zinc [cytoplasm] + 0.000714625 Ubiquinol-8 [cytoplasm] + 0.550902 L-Tyrosine [cytoplasm] + 0.0116256 L-Cysteine [cytoplasm] + 0.000714625 S-Adenosyl-L-methionine [cytoplasm] + 0.280834 L-Tryptophan [cytoplasm] + 0.111063 L-Lysine [cytoplasm] + 75.4606 ATP [cytoplasm] + 0.000714625 5,6,7,8-Tetrahydrofolate [cytoplasm] + 0.0197853 DTTP [cytoplasm] + 0.126409 Phosphatidylethanolamine (dihexadecanoyl, n-C16:0) [periplasm] + 0.0303372 Phosphatidylglycerol (dihexadecanoyl, n-C16:0) [periplasm] + 0.302691 Glycogen [cytoplasm] + 0.0417704 DCTP [cytoplasm] + 0.00842653 Cardiolipin (tetrahexadecanoyl, n-C16:0) [periplasm] + 0.000282021 Cardiolipin (tetraoctadec-11-enoyl, n-C18:1) [periplasm] + 0.00423127 Phosphatidylethanolamine (dioctadec-11-enoyl, n-C18:1) [periplasm] + 1.97629e-05 Co2+ [cytoplasm] + 0.0834495 UTP [cytoplasm] + 0.154303 Potassium [cytoplasm] + 0.00530832 Fe2+ [cytoplasm] + 0.0197611 DATP [cytoplasm] + 0.00143246 Nicotinamide adenine dinucleotide phosphate [cytoplasm] + 0.169985 L-Glutamate [cytoplasm] + 0.385286 L-Isoleucine [cytoplasm] + 0.000714625 Heme O [cytoplasm] + 0.00438347 Two linked disacharide tetrapeptide murein units (uncrosslinked, middle of chain) [periplasm] + 0.0839953 L-Glutamine [cytoplasm] + 0.00101551 Phosphatidylglycerol (dioctadec-11-enoyl, n-C18:1) [periplasm] + 0.00617235 Iron (Fe3+) [cytoplasm] + 2.24322e-05 Molybdopterin cytosine dinucleotide [cytoplasm] + 0.166992 L-Alanine [cytoplasm] + 0.537977 L-Phenylalanine [cytoplasm] + 0.000714625 5,10-Methylenetetrahydrofolate [cytoplasm] + 0.000560476 Copper [cytoplasm] + 0.000176253 Undecaprenyl diphosphate [cytoplasm] + 0.0152015 KDO(2)-lipid IV(A) [extracellular] + 70.457 H2O [cytoplasm] + 0.00411464 Calcium [cytoplasm] + 0.0813022 Glycine [cytoplasm] + 9.93425e-05 Malonyl CoA [cytoplasm] + 0.00443805 Two disacharide linked murein units, tetrapeptide corsslinked tetrapeptide (A2pm->D-ala) (middle of chain) [periplasm] + 0.00411464 Chloride [cytoplasm] + 0.00802618 Phosphatidylethanolamine (dihexadec-9enoyl, n-C16:1) [periplasm] + 0.00822014 L-Histidine [cytoplasm] + 2.05534e-05 [2Fe-2S] iron-sulfur cluster [cytoplasm] + 0.000714625 Riboflavin [cytoplasm] + 0.00192628 Phosphatidylglycerol (dihexadec-9-enoyl, n-C16:1) [periplasm] + 0.00342926 Sulfate [cytoplasm] + 0.106617 Putrescine [cytoplasm] + 0.17603 GTP [cytoplasm] + 6.4092e-06 Biotin [cytoplasm] + 0.000714625 Protoheme [cytoplasm] + 0.00107354 Nicotinamide adenine dinucleotide phosphate - reduced [cytoplasm] + 0.241178 L-Valine [cytoplasm] + 0.319096 L-Proline [cytoplasm] + 5.53361e-06 Molybdate [cytoplasm] + 0.000205534 [4Fe-4S] iron-sulfur cluster [cytoplasm] + 0.000144207 Nicotinamide adenine dinucleotide - reduced [cytoplasm] + 0.00184585 Coenzyme A [cytoplasm] + 0.192098 L-Asparagine [cytoplasm] + 0.315858 L-Leucine [cytoplasm] + 0.00054824 Three disacharide linked murein units (tetrapeptide crosslinked tetrapeptide (A2pm->D-ala) & tetrapeptide corsslinked tetrapeptide (A2pm->D-ala)) (middle of chain) [periplasm] + 0.0417354 DGTP [cytoplasm] + 0.000714625 Flavin adenine dinucleotide oxidized [cytoplasm] + 0.000314051 Succinyl-CoA [cytoplasm] + 0.000535079 Cardiolipin (tetrahexadec-9-enoyl, n-C16:1) [periplasm] => 75.3772 H+ [cytoplasm] + 75.3772 ADP [cytoplasm] + 75.3741 Phosphate [cytoplasm] + 0.642056 Diphosphate [cytoplasm]

Biomass reaction E. coli biomass objective function (iML1515) - WT - with 75.37 GAM estimate: 0.000223 10-Formyltetrahydrofolate [cytoplasm] + 0.000223 Pyridoxal 5'-phosphate [cytoplasm] + 0.000605 Two disacharide linked murein units, tripeptide crosslinked tetrapeptide (A2pm->D-ala) (middle of chain) [periplasm] + 0.246506 L-Threonine [cytoplasm] + 0.000223 Adenosylcobalamin [cytoplasm] + 0.000223 Reduced glutathione [cytoplasm] + 0.000223 Thiamine diphosphate [cytoplasm] + 0.000307 Nickel [cytoplasm] + 0.000658 Manganese [cytoplasm] + 7e-06 Molybdopterin guanine dinucleotide [cytoplasm] + 0.000223 Siroheme [cytoplasm] + 0.209684 L-Serine [cytoplasm] + 0.129799 CTP [cytoplasm] + 0.000279 Acetyl-CoA [cytoplasm] + 0.28742 L-Arginine [cytoplasm] + 0.234232 L-Aspartate [cytoplasm] + 0.001345 Two linked disacharide tripeptide murein units (uncrosslinked, middle of chain) [periplasm] + 0.000223 5-Methyltetrahydrofolate [cytoplasm] + 0.001787 Nicotinamide adenine dinucleotide [cytoplasm] + 0.008253 Magnesium [cytoplasm] + 0.149336 L-Methionine [cytoplasm] + 0.012379 Ammonium [cytoplasm] + 0.000223 Chorismate [cytoplasm] + 0.000324 Zinc [cytoplasm] + 0.000223 Ubiquinol-8 [cytoplasm] + 0.133993 L-Tyrosine [cytoplasm] + 0.088988 L-Cysteine [cytoplasm] + 0.000223 S-Adenosyl-L-methionine [cytoplasm] + 0.055234 L-Tryptophan [cytoplasm] + 0.333448 L-Lysine [cytoplasm] + 75.5522 ATP [cytoplasm] + 0.000223 5,6,7,8-Tetrahydrofolate [cytoplasm] + 0.024805 DTTP [cytoplasm] + 0.044164 Phosphatidylethanolamine (dihexadecanoyl, n-C16:0) [periplasm] + 0.010599 Phosphatidylglycerol (dihexadecanoyl, n-C16:0) [periplasm] + 0.154187 Glycogen [cytoplasm] + 0.025612 DCTP [cytoplasm] + 0.002944 Cardiolipin (tetrahexadecanoyl, n-C16:0) [periplasm] + 0.00118 Cardiolipin (tetraoctadec-11-enoyl, n-C18:1) [periplasm] + 0.008151 Core oligosaccharide lipid A [extracellular] + 0.017704 Phosphatidylethanolamine (dioctadec-11-enoyl, n-C18:1) [periplasm] + 2.4e-05 Co2+ [cytoplasm] + 0.140101 UTP [cytoplasm] + 0.18569 Potassium [cytoplasm] + 0.006388 Fe2+ [cytoplasm] + 0.024805 DATP [cytoplasm] + 0.000112 Nicotinamide adenine dinucleotide phosphate [cytoplasm] + 0.255712 L-Glutamate [cytoplasm] + 0.006744 Spermidine [cytoplasm] + 0.282306 L-Isoleucine [cytoplasm] + 0.000223 Heme O [cytoplasm] + 0.005381 Two linked disacharide tetrapeptide murein units (uncrosslinked, middle of chain) [periplasm] + 0.255712 L-Glutamine [cytoplasm] + 0.004249 Phosphatidylglycerol (dioctadec-11-enoyl, n-C18:1) [periplasm] + 0.007428 Iron (Fe3+) [cytoplasm] + 7e-06 Molybdopterin cytosine dinucleotide [cytoplasm] + 0.499149 L-Alanine [cytoplasm] + 0.180021 L-Phenylalanine [cytoplasm] + 0.000223 5,10-Methylenetetrahydrofolate [cytoplasm] + 0.000223 2-Demethylmenaquinol 8 [cytoplasm] + 0.000674 Copper [cytoplasm] + 3e-06 Lipoate (protein bound) [cytoplasm] + 5.5e-05 Undecaprenyl diphosphate [cytoplasm] + 70.0288 H2O [cytoplasm] + 0.004952 Calcium [cytoplasm] + 0.595297 Glycine [cytoplasm] + 3.1e-05 Malonyl CoA [cytoplasm] + 0.005448 Two disacharide linked murein units, tetrapeptide corsslinked tetrapeptide (A2pm->D-ala) (middle of chain) [periplasm] + 0.000223 Menaquinol 8 [cytoplasm] + 0.004952 Chloride [cytoplasm] + 0.03435 Phosphatidylethanolamine (dihexadec-9enoyl, n-C16:1) [periplasm] + 0.092056 L-Histidine [cytoplasm] + 2.5e-05 [2Fe-2S] iron-sulfur cluster [cytoplasm] + 0.000223 Riboflavin [cytoplasm] + 0.008244 Phosphatidylglycerol (dihexadec-9-enoyl, n-C16:1) [periplasm] + 0.004126 Sulfate [cytoplasm] + 0.03327 Putrescine [cytoplasm] + 0.209121 GTP [cytoplasm] + 2e-06 Biotin [cytoplasm] + 0.000223 Protoheme [cytoplasm] + 0.000335 Nicotinamide adenine dinucleotide phosphate - reduced [cytoplasm] + 0.411184 L-Valine [cytoplasm] + 0.214798 L-Proline [cytoplasm] + 7e-06 Molybdate [cytoplasm] + 0.000248 [4Fe-4S] iron-sulfur cluster [cytoplasm] + 4.5e-05 Nicotinamide adenine dinucleotide - reduced [cytoplasm] + 0.000168 Coenzyme A [cytoplasm] + 0.234232 L-Asparagine [cytoplasm] + 0.437778 L-Leucine [cytoplasm] + 0.000223 Enterochelin [cytoplasm] + 0.000673 Three disacharide linked murein units (tetrapeptide crosslinked tetrapeptide (A2pm->D-ala) & tetrapeptide corsslinked tetrapeptide (A2pm->D-ala)) (middle of chain) [periplasm] + 0.025612 DGTP [cytoplasm] + 0.000223 Flavin adenine dinucleotide oxidized [cytoplasm] + 9.8e-05 Succinyl-CoA [cytoplasm] + 0.00229 Cardiolipin (tetrahexadec-9-enoyl, n-C16:1) [periplasm] => 75.3772 H+ [cytoplasm] + 75.3772 ADP [cytoplasm] + 75.3732 Phosphate [cytoplasm] + 0.749831 Diphosphate [cytoplasm]